ROS detoxification in Salmonella enterica subsp enterica serovar Enteritidis str CDC 2010K 1455
Subsystem of AGORA2 Salmonella enterica subsp enterica serovar Enteritidis str CDC 2010K 1455, a genome-scale metabolic model of Salmonella enterica subsp enterica serovar Enteritidis str CDC 2010K 1455, version 2.01. It holds 3 reactions and 7 genes.

1. Superoxide Dismutase (SPODM), EC 1.15.1.1
   2 H+ + 2 superoxide → Hydrogen peroxide + O2  (cytosol)
   Genes: SEEE1455_RS43250 or SEEE1455_RS27590 or (SEEE1455_RS27630 or SEEE1455_RS33145)

2. hydrogen peroxide reductase (thioredoxin) (THIORDXi), EC 1.11.1.7
   Hydrogen peroxide + Reduced thioredoxin → 2 H2O + Oxidized thioredoxin  (cytosol)
   Genes: SEEE1455_RS24250

3. Hydrogen-Peroxide:Hydrogen-Peroxide Oxidoreductase Ec:1.11.1.6 (r0010)
   2 Hydrogen peroxide → 2 H2O + O2  (cytosol)
   Genes: SEEE1455_RS27050 or SEEE1455_RS42980

Genes: SEEE1455_RS43250, SEEE1455_RS27590, SEEE1455_RS27630, SEEE1455_RS33145, SEEE1455_RS24250, SEEE1455_RS27050, SEEE1455_RS42980